. (ModelSEED/MicrobiomeNotebooks): Reactions with no subsystem (part 2 of 2)
Organism: Alistipes onderdonkii WAL 8169 = DSM 19147
276 reactions and 202 genes.

- ATP + 1,2-Diacyl-sn-glycerol dihexadecanoyl → ADP + 1,2-dihexadecanoyl-sn-glycerol 3-phosphate in the cytosol. diacylglycerol kinase (n-C16:0) (EC 2.7.1.107), encoded by EMIPPF_03335.
- CTP + 1,2-dihexadecanoyl-sn-glycerol 3-phosphate → PPi + H+ + CDP-1,2-dihexadecanoylglycerol in the cytosol. CDP-diacylglycerol synthetase (n-C16:0) (EC 2.7.7.41), encoded by EMIPPF_01715.
- NADH + H+ + 14-methyl-trans-pentadec-2-enoyl-ACP → NAD + 14-methyl-pentadecanoyl-ACP in the cytosol. 14-methyl-trans-pentadec-2-enoyl-ACP:NAD+ oxidoreductase (A-specific) (EC 1.3.1.0), encoded by EMIPPF_03465.
- NADPH + H+ + 4-methyl-3-oxo-pentanoyl-ACP ⇌ NADP + 4-methyl-3-hydroxy-pentanoyl-ACP in the cytosol. 4-methyl-3-oxo-pentanoyl-ACP:NADP+ oxidoreductase (EC 1.1.1.0), encoded by EMIPPF_14855.
- NADH + H+ + 13-methyl-trans-tetra-dec-2-enoyl-ACP → NAD + 13-methyl-tetra-decanoyl-ACP in the cytosol. 13-methyl-trans-tetra-dec-2-enoyl-ACP:NAD+ oxidoreductase (A-specific) (EC 1.3.1.0), encoded by EMIPPF_03465.
- NADPH + H+ + 10-methyl-3-oxo-undecanoyl-ACP ⇌ NADP + 10-methyl-3-hydroxy-undecanoyl-ACP in the cytosol. 10-methyl-3-oxo-undecanoyl-ACP:NADP+ oxidoreductase (EC 1.1.1.0), encoded by EMIPPF_14855.
- NADPH + H+ + 5-methyl-3-oxo-hexanoyl-ACP ⇌ NADP + 5-methyl-3-hydroxy-hexanoyl-ACP in the cytosol. 5-methyl-3-oxo-hexanoyl-ACP:NADP+ oxidoreductase (EC 1.1.1.0), encoded by EMIPPF_14855.
- 5-methyl-3-hydroxy-hexanoyl-ACP ⇌ H2O + 5-methyl-trans-hex-2-enoyl-ACP in the cytosol. 5-methyl-3-hydroxy-hexanoyl-ACP hydro-lyase (EC 4.2.1.0), encoded by EMIPPF_06335 or EMIPPF_11780.
- NADH + H+ + 5-methyl-trans-hex-2-enoyl-ACP → NAD + 5-methyl-hexanoyl-ACP in the cytosol. 5-methyl-trans-hex-2-enoyl-ACP:NAD+ oxidoreductase (A-specific) (EC 1.3.1.0), encoded by EMIPPF_03465.
- NADH + H+ + 10-methyl-trans-undec-2-enoyl-ACP → NAD + 10-methyl-undecanoyl-ACP in the cytosol. 10-methyl-trans-undec-2-enoyl-ACP:NAD+ oxidoreductase (A-specific) (EC 1.3.1.0), encoded by EMIPPF_03465.
- NADH + H+ + 6-methyl-trans-hept-2-enoyl-ACP → NAD + 6-methyl-heptanoyl-ACP in the cytosol. 6-methyl-trans-hept-2-enoyl-ACP:NAD+ oxidoreductase (A-specific) (EC 1.3.1.0), encoded by EMIPPF_03465.
- H+ + dATP + GMP ⇌ GDP + dADP in the cytosol. guanylate kinase (GMP:dATP), encoded by EMIPPF_15860.
- (R)-3-hydroxy-cis-dodec-5-enoyl-[acyl-carrier protein] ⇌ H2O + trans-3-cis-5-dodecenoyl-[acyl-carrier protein] in the cytosol. 3-hydroxyacyl-[acyl-carrier-protein] dehydratase (n-C12:1) (EC 4.2.1.61), encoded by EMIPPF_06335 or EMIPPF_11780.
- H2O + two linked disacharide pentapeptide and tetrapeptide murein units (uncrosslinked, middle of chain) ⇌ D-Alanine + two linked disacharide tetrapeptide murein units (uncrosslinked, middle of chain) in the cytosol. murein D,D-carboxypeptidase (murein5p4p) (periplasm) (EC 3.4.16.4), encoded by EMIPPF_12235.
- H2O + UDP-N-acetylmuramoyl-L-alanyl-D-gamma-glutamyl-meso-2,6-diaminopimelate-D-alanine ⇌ D-Alanine + UDP-N-acetylmuramoyl-L-alanyl-D-gamma-glutamyl-meso-2-6-diaminopimelate in the cytosol. UDP-N-acetylmuramoyl-L-alanyl-D-gamma-glutamyl-meso-2,6-diaminopimelate-D-alanine L,D-carboxypeptidase, encoded by EMIPPF_07910.
- H2O + two disacharide linked murein units, pentapeptide crosslinked tetrapeptide (A2pm->D-ala) (middle of chain) ⇌ D-Alanine + two disacharide linked murein units, tetrapeptide corsslinked tetrapeptide (A2pm->D-ala) (middle of chain) in the cytosol. murein D,D-carboxypeptidase (murein5px4p) (periplasm) (EC 3.4.16.4), encoded by EMIPPF_12235.
- H2O + two disacharide linked murein units, tetrapeptide corsslinked tetrapeptide (A2pm->D-ala) (middle of chain) ⇌ two linked disacharide tetrapeptide murein units (uncrosslinked, middle of chain) in the cytosol. murein D,D-endopeptidase (murein4px4p) (periplasm), encoded by EMIPPF_12235.
- 2 H2O + Arabinan → 3 L-Arabinose in the cytosol. alpha-N-arabinofuranosidase (EC 3.2.1.55), encoded by EMIPPF_11835 or EMIPPF_02125.
- NADPH + H+ + 7-methyl-3-oxo-octanoyl-ACP ⇌ NADP + 7-methyl-3-hydroxy-octanoyl-ACP in the cytosol. 7-methyl-3-oxo-octanoyl-ACP:NADP+ oxidoreductase (EC 1.1.1.0), encoded by EMIPPF_14855.
- 7-methyl-3-hydroxy-octanoyl-ACP ⇌ H2O + 7-methyl-trans-oct-2-enoyl-ACP in the cytosol. 7-methyl-3-hydroxy-octanoyl-ACP hydro-lyase (EC 4.2.1.0), encoded by EMIPPF_06335 or EMIPPF_11780.
- NADH + H+ + 7-methyl-trans-oct-2-enoyl-ACP → NAD + 7-methyl-octanoyl-ACP in the cytosol. 7-methyl-trans-oct-2-enoyl-ACP:NAD+ oxidoreductase (A-specific) (EC 1.3.1.0), encoded by EMIPPF_03465.
- H2O + NAD + Aminoacetaldehyde → NADH + Glycine + 2 H+ in the cytosol. aldehyde dehydrogenase (aminoacetaldehyde, NAD), encoded by EMIPPF_15480.
- H2O + Ala-Leu → L-Alanine + L-Leucine in the cytosol. aminopeptidase (EC 3.4.13.18), encoded by EMIPPF_05230.
- 24 UDP-glucose + Myristoyllipoteichoic acid (n=24), linked, unsubstituted ⇌ 24 UDP + Myristoyllipoteichoic acid (n=24), linked, glucose substituted in the cytosol. myristoyl-lipoteichoic acid synthesis (n=24), linked, glucose substituted (EC 2.4.1.52), encoded by EMIPPF_08095.
- ATP + CoA + fa12 → PPi + AMP + fa12coa in the cytosol. FACOAL170(anteiso) (EC 6.2.1.3), encoded by EMIPPF_01225 or EMIPPF_10300 or EMIPPF_15265.
- NADPH + H+ + 14-methyl-3-oxo-pentadecanoyl-ACP ⇌ NADP + 14-methyl-3-hydroxy-pentadecanoyl-ACP in the cytosol. 14-methyl-3-oxo-pentadecanoyl-ACP:NADP+ oxidoreductase (EC 1.1.1.0), encoded by EMIPPF_14855.
- Fumarate + 2-Demethylmenaquinol 8 ⇌ Succinate + 2-Demethylmenaquinone 8 in the cytosol. fumarate reductase (EC 1.3.99.1), encoded by EMIPPF_02895 and EMIPPF_02900.
- Fumarate + Menaquinol 8 ⇌ Succinate + Menaquinone 8 in the cytosol. fumarate reductase (EC 1.3.99.1), encoded by EMIPPF_02895 and EMIPPF_02900.
- S-Dihydroorotate + Menaquinone 8 → Orotate + Menaquinol 8 in the cytosol. dihydroorotic acid (menaquinone-8) (EC 1.3.3.1), encoded by EMIPPF_03660 or EMIPPF_02450.
- NADP + GDP-L-rhamnose ⇌ NADPH + H+ + GDP-4-oxo-L-rhamnose in the cytosol. dTDP-6-deoxy-L-mannose:NADP+ 4-oxidoreductase (EC 1.1.1.133), encoded by EMIPPF_07400 or EMIPPF_14555.
- NADPH + H+ + 6-methyl-3-oxo-octanoyl-ACP ⇌ NADP + 6-methyl-3-hydroxy-octanoyl-ACP in the cytosol. 6-methyl-3-oxo-octanoyl-ACP:NADP+ oxidoreductase (EC 1.1.1.0), encoded by EMIPPF_14855.
- H2O + NAD + Glyoxalate ⇌ NADH + 2 H+ + Oxalate in the cytosol. aldehyde dehydrogenase (glyoxylate, NAD), encoded by EMIPPF_15480.
- NAD + D-mannitol-1-phosphate ⇌ NADH + H+ + D-fructose-6-phosphate in the cytosol. D-Mannitol-1-phosphate:NAD+ 5-oxidoreductase (EC 1.1.1.17), encoded by EMIPPF_14975.
- D-mannose-6-phosphate ⇌ D-fructose-6-phosphate in the cytosol. D-mannose-6-phosphate aldose-ketose-isomerase (EC 5.3.1.8), encoded by EMIPPF_01275 or EMIPPF_01275 or EMIPPF_11880.
- D-glucose-6-phosphate ⇌ D-fructose-6-phosphate in the cytosol. D-glucose-6-phosphate aldose-ketose-isomerase (EC 5.3.1.9), encoded by EMIPPF_03850.
- NADPH + H+ + 12-methyl-3-oxo-tetra-decanoyl-ACP ⇌ NADP + 12-methyl-3-hydroxy-tetra-decanoyl-ACP in the cytosol. 12-methyl-3-oxo-tetra-decanoyl-ACP:NADP+ oxidoreductase (EC 1.1.1.0), encoded by EMIPPF_14855.
- ATP + 1,2-Diisohexadecanoyl-sn-glycerol → ADP + 1,2-diisohexadecanoyl-sn-glycerol 3-phosphate in the cytosol. isohexadecanoyl-Diacylglycerol kinase (EC 2.7.1.107), encoded by EMIPPF_03335.
- CTP + 1,2-diisohexadecanoyl-sn-glycerol 3-phosphate → PPi + H+ + CDP-1,2-diisohexadecanoylglycerol in the cytosol. isohexadecanoyl-phosphatidate cytidylyltransferase (EC 2.7.7.41), encoded by EMIPPF_01715.
- H2O + 2-Acyl-sn-glycero-3-phosphoglycerol tetradec-7-enoyl → H+ + Glycerophosphoglycerol + tetradecenoate in the cytosol. Lysophospholipase L2 (2-acylglycerophosphoglycerol, n-C14:1) (EC 3.1.1.5), encoded by EMIPPF_08280 or EMIPPF_08285.
- ATP + 1,2-Diacyl-sn-glycerol dioctadecanoyl → ADP + 1,2-dioctadecanoyl-sn-glycerol 3-phosphate in the cytosol. diacylglycerol kinase (n-C18:0) (EC 2.7.1.107), encoded by EMIPPF_03335.
- CTP + 1,2-dioctadecanoyl-sn-glycerol 3-phosphate → PPi + H+ + CDP-1,2-dioctadecanoylglycerol in the cytosol. CDP-diacylglycerol synthetase (n-C18:0) (EC 2.7.7.41), encoded by EMIPPF_01715.
- NADPH + H+ + 14-methyl-3-oxo-hexa-decanoyl-ACP ⇌ NADP + 14-methyl-3-hydroxy-hexa-decanoyl-ACP in the cytosol. 14-methyl-3-oxo-hexa-decanoyl-ACP:NADP+ oxidoreductase (EC 1.1.1.0), encoded by EMIPPF_14855.
- 14-methyl-3-hydroxy-hexa-decanoyl-ACP ⇌ H2O + 14-methyl-trans-hexa-dec-2-enoyl-ACP in the cytosol. 14-methyl-3-hydroxy-hexa-decanoyl-ACP hydro-lyase (EC 4.2.1.0), encoded by EMIPPF_06335 or EMIPPF_11780.
- NADH + H+ + 14-methyl-trans-hexa-dec-2-enoyl-ACP → NAD + 14-methyl-hexa-decanoyl-ACP in the cytosol. 14-methyl-trans-hexa-dec-2-enoyl-ACP:NAD+ oxidoreductase (A-specific) (EC 1.3.1.0), encoded by EMIPPF_03465.
- H2O + Adenosine 3-5-bisphosphate → Phosphate + AMP in the cytosol. Adenosine 3',5'-bisphosphate 3'-phosphohydrolase (EC 3.1.3.7), encoded by EMIPPF_11035 or EMIPPF_06145.
- NADH + H2O2 + H+ → 2 H2O + NAD in the cytosol. NADH:hydrogen-peroxide oxidoreductase (EC 1.11.1.1), encoded by EMIPPF_07950 and EMIPPF_07955 and EMIPPF_07950.
- NADPH + H+ + 11-methyl-3-oxo-dodecanoyl-ACP ⇌ NADP + 11-methyl-3-hydroxy-dodecanoyl-ACP in the cytosol. 11-methyl-3-oxo-dodecanoyl-ACP:NADP+ oxidoreductase (EC 1.1.1.0), encoded by EMIPPF_14855.
- 11-methyl-3-hydroxy-dodecanoyl-ACP ⇌ H2O + 11-methyl-trans-dodec-2-enoyl-ACP in the cytosol. 11-methyl-3-hydroxy-dodecanoyl-ACP hydro-lyase (EC 4.2.1.0), encoded by EMIPPF_06335 or EMIPPF_11780.
- NADH + H+ + 11-methyl-trans-dodec-2-enoyl-ACP → NAD + 11-methyl-dodecanoyl-ACP in the cytosol. 11-methyl-trans-dodec-2-enoyl-ACP:NAD+ oxidoreductase (A-specific) (EC 1.3.1.0), encoded by EMIPPF_03465.
- NADPH + H+ + 15-methyl-3-oxo-hexa-decanoyl-ACP ⇌ NADP + 15-methyl-3-hydroxy-hexa-decanoyl-ACP in the cytosol. 15-methyl-3-oxo-hexa-decanoyl-ACP:NADP+ oxidoreductase (EC 1.1.1.0), encoded by EMIPPF_14855.
- 15-methyl-3-hydroxy-hexa-decanoyl-ACP ⇌ H2O + 15-methyl-trans-hexa-dec-2-enoyl-ACP in the cytosol. 15-methyl-3-hydroxy-hexa-decanoyl-ACP hydro-lyase (EC 4.2.1.0), encoded by EMIPPF_06335 or EMIPPF_11780.
- NADH + H+ + 15-methyl-trans-hexa-dec-2-enoyl-ACP → NAD + 15-methyl-hexa-decanoyl-ACP in the cytosol. 15-methyl-trans-hexa-dec-2-enoyl-ACP:NAD+ oxidoreductase (A-specific) (EC 1.3.1.0), encoded by EMIPPF_03465.
- ATP + D-Fructose → ADP + H+ + D-fructose-6-phosphate in the cytosol. ATP:D-fructose 6-phosphotransferase (EC 2.7.1.1, 2.7.1.4), encoded by EMIPPF_08375.
- H+ + Octadecenoyl-ACP + 1-octadec-11-enoyl-sn-glycerol 3-phosphate → ACP + 1,2-dioctadec-11-enoyl-sn-glycerol 3-phosphate in the cytosol. 1-octadec-7-enoyl-sn-glycerol 3-phosphate O-acyltransferase (n-C18:1) (EC 2.3.1.51), encoded by EMIPPF_12990.
- ATP + 1,2-Diisoheptadecanoyl-sn-glycerol ⇌ ADP + 1,2-diisoheptadecanoyl-sn-glycerol 3-phosphate in the cytosol. isoheptadecanoyl-Diacylglycerol kinase (EC 2.7.1.107), encoded by EMIPPF_03335.
- CTP + 1,2-diisoheptadecanoyl-sn-glycerol 3-phosphate → PPi + H+ + CDP-1,2-diisoheptadecanoylglycerol in the cytosol. isoheptadecanoyl-phosphatidate cytidylyltransferase (EC 2.7.7.41), encoded by EMIPPF_01715.
- R-3-Hydroxyoctadecanoyl-acyl-carrierprotein- ⇌ H2O + trans-octadec-2-enoyl-[acyl-carrier protein] in the cytosol. 3-hydroxyacyl-[acyl-carrier-protein] dehydratase (n-C18:0) (EC 4.2.1.61), encoded by EMIPPF_06335 or EMIPPF_11780.
- NADH + H+ + trans-octadec-2-enoyl-[acyl-carrier protein] ⇌ NAD + Octadecanoyl-ACP in the cytosol. enoyl-[acyl-carrier-protein] reductase (NADH) (n-C18:0) (EC 1.3.1.9), encoded by EMIPPF_03465.
- ALCTT ⇌ 2-Oxo-3-hydroxyisovalerate in the cytosol. 2-Acetolactate methylmutase (EC 5.4.99.3), encoded by EMIPPF_04595.
- hexadecanoyl-acp + Malonyl-acyl-carrierprotein- → CO2 + ACP + 3-Oxooctodecanoyl-ACP in the cytosol. 3-Oxooctodecanoyl-ACP:malonyl-[acyl-carrier-protein] C-acyltransferase (decarboxylating) (EC 2.3.1.0), encoded by EMIPPF_06280 or EMIPPF_06315 or EMIPPF_10810.
- NADPH + H+ + 3-Oxooctodecanoyl-ACP ⇌ NADP + 3-Hydroxyoctodecanoyl-ACP in the cytosol. 3-Hydroxyoctodecanoyl-ACP:NADP+ oxidoreductase (EC 1.1.1.0), encoded by EMIPPF_14855 or EMIPPF_14855 or EMIPPF_01610.
- 3-Hydroxyoctodecanoyl-ACP ⇌ H2O + trans-Octodec-2-enoyl-ACP in the cytosol. trans-Octodec-2-enoyl-ACP hydro-lyase (EC 4.2.1.0), encoded by EMIPPF_06335 or EMIPPF_11780.
- NADH + H+ + trans-Octodec-2-enoyl-ACP → NAD + Octodecanoyl-ACP in the cytosol. trans-Octodec-2-enoyl-ACP:NAD+ oxidoreductase (A-specific) (EC 1.3.1.0), encoded by EMIPPF_03465.
- 24 UDP-N-acetylglucosamine + Isopentadecanoyllipoteichoic acid (n=24), linked, unsubstituted ⇌ 24 UDP + Isopentadecanoyllipoteichoic acid (n=24), linked, N-acetyl-D-glucosamine in the cytosol. isopentadecanoyl-lipoteichoic acid synthesis (n=24), linked, N-acetylglucosamine substituted (EC 2.7.8.-), encoded by EMIPPF_07385.
- ATP + 1,2-Dianteisopentadecanoyl-sn-glycerol ⇌ ADP + 1,2-dianteisopentadecanoyl-sn-glycerol 3-phosphate in the cytosol. anteisopentadecanoyl-Diacylglycerol kinase (EC 2.7.1.107), encoded by EMIPPF_03335.
- CTP + 1,2-dianteisopentadecanoyl-sn-glycerol 3-phosphate → PPi + H+ + CDP-1,2-dianteisopentadecanoylglycerol in the cytosol. anteisopentadecanoyl-phosphatidate cytidylyltransferase (EC 2.7.7.41), encoded by EMIPPF_01715.
- NADPH + H+ + 9-methyl-3-oxo-decanoyl-ACP ⇌ NADP + 9-methyl-3-hydroxy-decanoyl-ACP in the cytosol. 9-methyl-3-oxo-decanoyl-ACP:NADP+ oxidoreductase (EC 1.1.1.0), encoded by EMIPPF_14855.
- 0.516638 dATP + 0.516638 dCTP + 0.516638 dGTP + 0.516638 TTP → DNA + 2.06655 PPi in the cytosol. DNA synthesis, encoded by EMIPPF_01620 and (EMIPPF_00375 or EMIPPF_01425 or EMIPPF_03025 or EMIPPF_04035 or EMIPPF_04975 or EMIPPF_11245 or EMIPPF_11470 or EMIPPF_14425) and EMIPPF_12100 and EMIPPF_05695 and EMIPPF_08745 and (EMIPPF_00235 or EMIPPF_05620) and EMIPPF_00005 and EMIPPF_15080 and EMIPPF_13040 and EMIPPF_07165 and EMIPPF_10045 and EMIPPF_14730 and (EMIPPF_01425 or EMIPPF_03025) and EMIPPF_15020.
- H2O + 2-Acyl-sn-glycero-3-phosphoethanolamine tetradec-7-enoyl → H+ + Glycerophosphoethanolamine + tetradecenoate in the cytosol. Lysophospholipase L2 (2-acylglycerophosphoethanolamine, n-C14:1) (EC 3.1.1.5), encoded by EMIPPF_08280 or EMIPPF_08285.
- ATP + CoA + fa1 → PPi + AMP + fa1coa in the cytosol. FACOAL140(ISO) (EC 6.2.1.3), encoded by EMIPPF_01225 or EMIPPF_10300 or EMIPPF_15265.
- 24 UDP-glucose + Isotetradecanoyllipoteichoic acid (n=24), linked, unsubstituted ⇌ 24 UDP + Isotetradecanoyllipoteichoic acid (n=24), linked, glucose substituted in the cytosol. isotetradecanoyl-lipoteichoic acid synthesis (n=24), linked, glucose substituted (EC 2.4.1.52), encoded by EMIPPF_08095.
- NADH + H+ + 9-methyl-trans-dec-2-enoyl-ACP → NAD + 9-methyl-decanoyl-ACP in the cytosol. 9-methyl-trans-dec-2-enoyl-ACP:NAD+ oxidoreductase (A-specific) (EC 1.3.1.0), encoded by EMIPPF_03465.
- NADH + H+ + 4-methyl-trans-pent-2-enoyl-ACP → NAD + 4-methyl-pentanoyl-ACP in the cytosol. 4-methyl-trans-pent-2-enoyl-ACP:NAD+ oxidoreductase (A-specific) (EC 1.3.1.0), encoded by EMIPPF_03465.
- NADH + H+ + 12-methyl-trans-tridec-2-enoyl-ACP → NAD + 12-methyl-tridecanoyl-ACP in the cytosol. 12-methyl-trans-tridec-2-enoyl-ACP:NAD+ oxidoreductase (A-specific) (EC 1.3.1.0), encoded by EMIPPF_03465.
- H2O + Glycerone-phosphate → Phosphate + Glycerone in the cytosol. Glycerone phosphate phosphohydrolase (alkaline optimum) (EC 3.1.3.1, 3.1.3.2), encoded by EMIPPF_10215 or EMIPPF_11995.
- ATP + CoA + fa11 → PPi + AMP + fa11coa in the cytosol. FACOAL170(ISO) (EC 6.2.1.3), encoded by EMIPPF_01225 or EMIPPF_10300 or EMIPPF_15265.
- H2O + H+ + L-2-Lysophosphatidylethanolamine → Glycerophosphoethanolamine + ocdca in the cytosol. Lysophospholipase L1 (2-acylglycerophosphoethanolamine, n-C18:0) (periplasm) (EC 3.1.1.5), encoded by EMIPPF_08280 or EMIPPF_08285.
- 24 UDP-glucose + Isohexadecanoyllipoteichoic acid (n=24), linked, unsubstituted ⇌ 24 UDP + Isohexadecanoyllipoteichoic acid (n=24), linked, glucose substituted in the cytosol. isohexadecanoyl-lipoteichoic acid synthesis (n=24), linked, glucose substituted (EC 2.4.1.52), encoded by EMIPPF_08095.
- 24 UDP-N-acetylglucosamine + Stearoyllipoteichoic acid (n=24), linked, unsubstituted ⇌ 24 UDP + Stearoyllipoteichoic acid (n=24), linked, N-acetyl-D-glucosamine in the cytosol. stearoyl-lipoteichoic acid synthesis (n=24), linked, N-acetylglucosamine substituted (EC 2.7.8.-), encoded by EMIPPF_07385.
- ATP + CoA + fa3 → PPi + AMP + fa3coa in the cytosol. FACOAL150(ISO) (EC 6.2.1.3), encoded by EMIPPF_01225 or EMIPPF_10300 or EMIPPF_15265.
- NAD + Dihydrolipoamide ⇌ NADH + H+ + Lipoamide in the cytosol. Dihydrolipoamide:NAD+ oxidoreductase (EC 1.8.1.4), encoded by EMIPPF_15905 or EMIPPF_02045.
- 24 UDP-N-acetylglucosamine + Isohexadecanoyllipoteichoic acid (n=24), linked, unsubstituted ⇌ 24 UDP + Isohexadecanoyllipoteichoic acid (n=24), linked, N-acetyl-D-glucosamine in the cytosol. isohexadecanoyl-lipoteichoic acid synthesis (n=24), linked, N-acetylglucosamine substituted (EC 2.7.8.-), encoded by EMIPPF_07385.
- H2O + 2-tetradec-7-enoyl-sn-glycerol 3-phosphate → 2 H+ + Glycerol-3-phosphate + tetradecenoate in the cytosol. Lysophospholipase L2 (2-acylglycerophosphotidate, n-C14:1) (EC 3.1.1.5), encoded by EMIPPF_08280 or EMIPPF_08285.
- H2O + three disacharide linked murein units (tetrapeptide crosslinked tetrapeptide (A2pm->D-ala) & tetrapeptide corsslinked tetrapeptide (A2pm->D-ala)) (middle of chain) ⇌ three disacharide linked murein units (tetrapeptide crosslinked tetrapeptide (A2pm->D-ala), one uncrosslinked tetrapaptide) (middle of chain) in the cytosol. murein D,D-endopeptidase (murein4px4px4p) (periplasm), encoded by EMIPPF_12235.
- CoA + Indolepyruvate + Oxidizedferredoxin ⇌ CO2 + S-2-(Indol-3-yl)acetyl-CoA + Reducedferredoxin in the cytosol. 3-(indol-3-yl)pyruvate:ferredoxin oxidoreductase (decarboxylating,CoA-indole-acetylating) (EC 1.2.7.8), encoded by EMIPPF_09975 and EMIPPF_09970.
- ATP + 1,2-Diacyl-sn-glycerol didodecanoyl → ADP + 1,2-didodecanoyl-sn-glycerol 3-phosphate in the cytosol. diacylglycerol kinase (n-C12:0) (EC 2.7.1.107), encoded by EMIPPF_03335.
- CTP + 1,2-didodecanoyl-sn-glycerol 3-phosphate → PPi + H+ + CDP-1,2-didodecanoylglycerol in the cytosol. CDP-diacylglycerol synthetase (n-C12:0) (EC 2.7.7.41), encoded by EMIPPF_01715.
- NADPH + H+ + 6-methyl-3-oxo-heptanoyl-ACP ⇌ NADP + 6-methyl-3-hydroxy-heptanoyl-ACP in the cytosol. 6-methyl-3-oxo-heptanoyl-ACP:NADP+ oxidoreductase (EC 1.1.1.0), encoded by EMIPPF_14855.
- NADH + H+ + 8-methyl-trans-non-2-enoyl-ACP → NAD + 8-methyl-nonanoyl-ACP in the cytosol. 8-methyl-trans-non-2-enoyl-ACP:NAD+ oxidoreductase (A-specific) (EC 1.3.1.0), encoded by EMIPPF_03465.
- Phosphate + Glycogen ⇌ Glucose-1-phosphate + glycogen(n-1) in the cytosol. 1,4-alpha-glucan-branching enzyme, encoded by EMIPPF_08105.
- Phosphate + Maltopentaose ⇌ Glucose-1-phosphate + Maltotetraose in the cytosol. Maltodextrin phosphorylase (maltopentaose), encoded by EMIPPF_08105.
- Phosphate + Maltohexaose ⇌ Glucose-1-phosphate + Maltopentaose in the cytosol. Maltodextrin phosphorylase (maltohexaose), encoded by EMIPPF_08105.
- Undecaprenyl-diphospho-N-acetylmuramoyl--N-acetylglucosamine-L-ala-D-glu-meso-2-6-diaminopimeloyl-D-ala-D-ala + Peptidoglycan polymer (n-1 subunits) ⇌ Bactoprenyl diphosphate + Peptidoglycan polymer (n subunits) in the cytosol. Peptidoglycan subunit synthesis, encoded by EMIPPF_04535 or EMIPPF_09430.
- 45 CDPglycerol + N-Acetyl-beta-D-mannosaminyl-1,4-N-acetyl-D- glucosaminyldiphosphoundecaprenol ⇌ 45 CMP + 45 H+ + Prenol-45n teichoic acid in the cytosol. CDP-glycerol:poly(glycerophosphate) glycerophosphotransferase (EC 2.7.8.12), encoded by EMIPPF_04640.
- 45 UDP-glucose + Prenol-45n teichoic acid ⇌ 45 UDP + Prenol-45n teichoic acid-glucose substituted in the cytosol. Poly(glycerol-phosphate) alpha-glucosyltransferase (EC 2.4.1.52), encoded by EMIPPF_08095.
- 0.400316 CTP + 0.645033 GTP + 0.432248 UTP + 0.524271 ATP → mRNA + 2.00187 PPi in the cytosol. mRNA synthesis, encoded by EMIPPF_05200 and EMIPPF_10815 and EMIPPF_03900 and EMIPPF_10200 and (EMIPPF_03515 or EMIPPF_03520) and EMIPPF_11765 and EMIPPF_07580.
- (R)-3-hydroxy-cis-myristol-7-eoyl-[acyl-carrier protein] ⇌ H2O + trans-3-cis-7-myristoleoyl-[acyl-carrier protein] in the cytosol. 3-hydroxyacyl-[acyl-carrier-protein] dehydratase (n-C14:1) (EC 4.2.1.61), encoded by EMIPPF_06335 or EMIPPF_11780.
- NADPH + H+ + 8-methyl-3-oxo-decanoyl-ACP ⇌ NADP + 8-methyl-3-hydroxy-decanoyl-ACP in the cytosol. 8-methyl-3-oxo-decanoyl-ACP:NADP+ oxidoreductase (EC 1.1.1.0), encoded by EMIPPF_14855.
- NADPH + H+ + 4-methyl-3-oxo-hexanoyl-ACP ⇌ NADP + 4-methyl-3-hydroxy-hexanoyl-ACP in the cytosol. 4-methyl-3-oxo-hexanoyl-ACP:NADP+ oxidoreductase (EC 1.1.1.0), encoded by EMIPPF_14855.
- 4-methyl-3-hydroxy-hexanoyl-ACP ⇌ H2O + 4-methyl-trans-hex-2-enoyl-ACP in the cytosol. 4-methyl-3-hydroxy-hexanoyl-ACP hydro-lyase (EC 4.2.1.0), encoded by EMIPPF_06335 or EMIPPF_11780.
- NADH + H+ + 4-methyl-trans-hex-2-enoyl-ACP → NAD + 4-methyl-hexanoyl-ACP in the cytosol. 4-methyl-trans-hex-2-enoyl-ACP:NAD+ oxidoreductase (A-specific) (EC 1.3.1.0), encoded by EMIPPF_03465.
- 24 UDP-glucose + Stearoyllipoteichoic acid (n=24), linked, unsubstituted ⇌ 24 UDP + Stearoyllipoteichoic acid (n=24), linked, glucose substituted in the cytosol. stearoyl-lipoteichoic acid synthesis (n=24), linked, glucose substituted (EC 2.4.1.52), encoded by EMIPPF_08095.
- 24 UDP-N-acetylglucosamine + Myristoyllipoteichoic acid (n=24), linked, unsubstituted ⇌ 24 UDP + Myristoyllipoteichoic acid (n=24), linked, N-acetyl-D-glucosamine in the cytosol. myristoyl-lipoteichoic acid synthesis (n=24), linked, N-acetylglucosamine substituted (EC 2.7.8.-), encoded by EMIPPF_07385.
- NADP + Protein dithiol ⇌ NADPH + H+ + Protein disulfide in the cytosol. protein-dithiol:NADP+ oxidoreductase (EC 1.8.1.8), encoded by EMIPPF_02970.
- H2O + Cystathionine → NH3 + Pyruvate + Homocysteine in the cytosol. Cystathionine L-homocysteine-lyase (deaminating) (EC 4.4.1.8), encoded by EMIPPF_02800 or EMIPPF_14675.
- Pyruvate + UTP → UDP + Phosphoenolpyruvate + H+ in the cytosol. UTP:pyruvate 2-O-phosphotransferase (EC 2.7.1.40), encoded by EMIPPF_11200.
- Pyruvate + CTP → Phosphoenolpyruvate + H+ + CDP in the cytosol. CTP:pyruvate 2-O-phosphotransferase (EC 2.7.1.40), encoded by EMIPPF_11200.
- ATP + 1,2-Diisotetradecanoyl-sn-glycerol ⇌ ADP + 1,2-diisotetradecanoyl-sn-glycerol 3-phosphate in the cytosol. isotetradecanoyl-Diacylglycerol kinase (EC 2.7.1.107), encoded by EMIPPF_03335.
- CTP + 1,2-diisotetradecanoyl-sn-glycerol 3-phosphate → PPi + H+ + CDP-1,2-diisotetradecanoylglycerol in the cytosol. isotetradecanoyl-phosphatidate cytidylyltransferase (EC 2.7.7.41), encoded by EMIPPF_01715.
- NADPH + H+ + 10-methyl-3-oxo-dodecanoyl-ACP ⇌ NADP + 10-methyl-3-hydroxy-dodecanoyl-ACP in the cytosol. 10-methyl-3-oxo-dodecanoyl-ACP:NADP+ oxidoreductase (EC 1.1.1.0), encoded by EMIPPF_14855.
- 10-methyl-3-hydroxy-dodecanoyl-ACP ⇌ H2O + 10-methyl-trans-dodec-2-enoyl-ACP in the cytosol. 10-methyl-3-hydroxy-dodecanoyl-ACP hydro-lyase (EC 4.2.1.0), encoded by EMIPPF_06335 or EMIPPF_11780.
- NADH + H+ + 10-methyl-trans-dodec-2-enoyl-ACP → NAD + 10-methyl-dodecanoyl-ACP in the cytosol. 10-methyl-trans-dodec-2-enoyl-ACP:NAD+ oxidoreductase (A-specific) (EC 1.3.1.0), encoded by EMIPPF_03465.
- NADPH + H+ + 12-methyl-3-oxo-tridecanoyl-ACP ⇌ NADP + 12-methyl-3-hydroxy-tridecanoyl-ACP in the cytosol. 12-methyl-3-oxo-tridecanoyl-ACP:NADP+ oxidoreductase (EC 1.1.1.0), encoded by EMIPPF_14855.
- 24 UDP-N-acetylglucosamine + Isotetradecanoyllipoteichoic acid (n=24), linked, unsubstituted ⇌ 24 UDP + Isotetradecanoyllipoteichoic acid (n=24), linked, N-acetyl-D-glucosamine in the cytosol. isotetradecanoyl-lipoteichoic acid synthesis (n=24), linked, N-acetylglucosamine substituted (EC 2.7.8.-), encoded by EMIPPF_07385.
- H2O + TTP → PPi + 2 H+ + dTMP in the cytosol. Nucleoside triphosphate pyrophosphorylase (dttp) (EC 3.6.1.-), encoded by EMIPPF_15215.
- ATP + 1,2-Diacyl-sn-glycerol ditetradecanoyl → ADP + 1,2-ditetradecanoyl-sn-glycerol 3-phosphate in the cytosol. diacylglycerol kinase (n-C14:0) (EC 2.7.1.107), encoded by EMIPPF_03335.
- NAD + 4-(Phosphonooxy)-threonine → NADH + CO2 + 3-Amino-2-oxopropyl phosphate in the cytosol. 4-(phosphonooxy)threonine:NAD oxidoreductase (EC 1.1.1.262), encoded by EMIPPF_08845.
- ATP + 1,2-Diacyl-sn-glycerol dihexadec-9-enoyl → ADP + 1,2-dihexadec-9-enoyl-sn-glycerol 3-phosphate in the cytosol. diacylglycerol kinase (n-C16:1) (EC 2.7.1.107), encoded by EMIPPF_03335.
- CTP + 1,2-dihexadec-9-enoyl-sn-glycerol 3-phosphate → PPi + H+ + CDP-1,2-dihexadec-9-enoylglycerol in the cytosol. CDP-diacylglycerol synthetase (n-C16:1) (EC 2.7.7.41), encoded by EMIPPF_01715.
- 2 ATP + Reduced-Flavoproteins + 2 Cbi(II) ⇌ 3 H+ + 2 Triphosphate + 2 Adenosyl cobinamide + Oxidized-Flavoproteins in the cytosol. [c0] (EC 2.5.1.17), encoded by EMIPPF_00740.
- AMP + Triphosphate ⇌ ADP + PPi in the cytosol. adenylate kinase (Inorganic triphosphate), encoded by EMIPPF_09030.
- Isopentenyldiphosphate + trans,trans,cis-Geranylgeranyl diphosphate → PPi + H+ + ditrans,dicis-Pentaprenyl diphosphate in the cytosol. trans,trans,cis-geranylgeranyl-diphosphate:isopentenyl-diphosphategeranylgeranylcistransferase (EC 2.5.1.-, 2.5.1.31), encoded by EMIPPF_03920.
- Isopentenyldiphosphate + ditrans,dicis-Pentaprenyl diphosphate → PPi + H+ + ditrans,tricis-Hexaprenyl diphosphate in the cytosol. ditrans,dicis-pentaprenyl-diphosphate:isopentenyl-diphosphatepentaprenylcistransferase (EC 2.5.1.-, 2.5.1.31), encoded by EMIPPF_03920.
- Isopentenyldiphosphate + ditrans,tricis-Hexaprenyl diphosphate → PPi + H+ + ditrans,tetracis-Heptaprenyl diphosphate in the cytosol. ditrans,tricis-hexaprenyl-diphosphate:isopentenyl-diphosphatehexaprenylcistransferase (EC 2.5.1.-, 2.5.1.31), encoded by EMIPPF_03920.
- Isopentenyldiphosphate + ditrans,tetracis-Heptaprenyl diphosphate → PPi + H+ + ditrans,pentacis-Octaprenyl diphosphate in the cytosol. ditrans,tetracis-heptaprenyl-diphosphate:isopentenyl-diphosphateheptaprenylcistransferase (EC 2.5.1.-, 2.5.1.31), encoded by EMIPPF_03920.
- Isopentenyldiphosphate + ditrans,pentacis-Octaprenyl diphosphate → PPi + H+ + ditrans,hexacis-Nonaprenyl diphosphate in the cytosol. ditrans,pentacis-octaprenyl-diphosphate:isopentenyl-diphosphateoctaprenylcistransferase (EC 2.5.1.-, 2.5.1.31), encoded by EMIPPF_03920.
- Isopentenyldiphosphate + ditrans,hexacis-Nonaprenyl diphosphate → PPi + H+ + all trans Decaprenyl diphosphate in the cytosol. ditrans,hexacis-nonaprenyl-diphosphate:isopentenyl-diphosphatenonaprenylcistransferase (EC 2.5.1.-, 2.5.1.31), encoded by EMIPPF_03920.
- Isopentenyldiphosphate + all trans Decaprenyl diphosphate → PPi + H+ + Bactoprenyl diphosphate in the cytosol. di-trans,poly-cis-decaprenyl-diphosphate:isopentenyl-diphosphate undecaprenylcistransferase (EC 2.5.1.-, 2.5.1.31), encoded by EMIPPF_03920.
- L-Lactate + DsrC-disulfide-form → DsrC-L-Cysteine + Pyruvate in the cytosol. sul00008_c, encoded by EMIPPF_10730 and EMIPPF_10725.
- H2O + 5-Hydroxyisourate → CO2 + H+ + (R)-Allantoin in the cytosol. rxn04132, no gene assigned.
- H2O + ATP + H+ → NH3 + ITP in the cytosol. ATP aminohydrolase (EC 3.5.4.18), no gene assigned.
- H2O + 5-Hydroxyisourate → CO2 + H+ + Allantoin in the cytosol. rxn04133, no gene assigned.
- NH3 + Glyoxalate → H2O + Iminoglycine in the cytosol. RXN-13329, no gene assigned.
- Enterobactin + fe3 ⇌ Fe-enterochlin in the extracellular. enterobactin Fe(III) binding (spontaneous), no gene assigned.
- NADH + H+ + 2-C-methyl-D-erythritol2-4-cyclodiphosphate → H2O + NAD + 1-Hydroxy-2-methyl-2-butenyl 4-diphosphate in the cytosol. 2C-methyl-D-erythritol 2,4 cyclodiphosphate dehydratase, no gene assigned.
- NADH + H+ + 2-(sulfomethyl)thiazolidine-4-carboxylic acid → NAD + sulfoethylcysteine in the cytosol. sulfoethylcysteine synthase, no gene assigned.
- NADP + CoA + 2-Oxoglutarate → NADPH + CO2 + Succinyl-CoA in the cytosol. 2-Oxoglutarate:NADP+ 2-oxidoreductase (CoA-succinylating) (EC 1.2.1.52), no gene assigned.
- H2O + 2 NADP + p-hydroxyphenylpyruvate + 4--1-D-Ribitylamino-5-aminouracil → 7,8-didemethyl-8-hydroxy-5-deazariboflavin + 2 NADPH + NH3 + 2 H+ + Oxalate in the cytosol. 7,8-didemethyl-8-hydroxy-5-deazariboflavin synthetase, no gene assigned.
- Glycerate + Pimeloyl-CoA → 2-oxooctanedioic acid + H2O + Acetyl-CoA in the cytosol. alpha-ketosubmerate:CoA ligase, no gene assigned.
- Acetyl-CoA + Maltose → CoA + Acetyl-maltose in the cytosol. Acetyl-CoA:maltose O-acetyltransferase (EC 2.3.1.79), encoded by EMIPPF_01810 or EMIPPF_07230 or EMIPPF_10350.
- H+ + 2-oxooctanedioic acid → CO2 + 7-oxoheptanoic acid in the cytosol. alpha-ketosubmerate decarboxylase, no gene assigned.
- GTP + L-Lactate → GDP + H+ + 2-phospho-L-lactate in the cytosol. 2-phospho-L-lactate synthase, no gene assigned.
- 2-phospho-L-lactate + GTP → lactyl-(2)-diphospho-(5')-guanosine + PPi in the cytosol. LPPG synthetase, no gene assigned.
- H2S2O3 + O-Acetyl-L-serine + trdrd → Acetate + H+ + Sulfite + L-Cysteine + trdox in the cytosol. O3-acetyl-L-serine:thiosulfate 2-amino-2-carboxyethyltransferase (reducing, L-cysteine-forming) (EC 2.5.1.47, 2.5.1.49), encoded by EMIPPF_02975.
- H2O + trdox + Peptide-L-methionine ⇌ trdrd + Peptide-L-methionine (R)-S-oxide in the cytosol. peptide-methionine:thioredoxin-disulfide S-oxidoreductase (EC 1.8.4.12), encoded by EMIPPF_14640.
- H2O2 + trdrd → 2 H2O + trdox in the cytosol. hydrogen peroxide reductase (thioredoxin) (EC 1.11.1.-), encoded by EMIPPF_00030.